One subsystem of Recon2.2_FBC_trimmed_final (PhysiCelldFBA/dfba_sbml_models), a genome-scale metabolic model of an organism or community that the file does not name: 5 reactions and 2 genes.
The model file names no subsystems; reactions are grouped by the subsystem or pathway that their identifiers have in BiGG, VMH, KEGG or MetaCyc, so a group may be only a fragment of its pathway.

reaction | equation | compartment | EC | gene rule | PMID
thiamin pyrophosphatase, mitochondrial | H2O + thiamine(1+) diphosphate(1-) => H+ + phosphate + thiamine(1+) monophosphate(2-) | mitochondrion | 3.6.1, 3.6.1.-, 3.6.1.15 | - | -
thiamin phosphatase | H2O + thiamine(1+) monophosphate(2-) => phosphate + thiamine(1+) | cytoplasm | 3.1.3.2 | - | -
Thiamin pyrophosphokinase (EC 2.7.6.2) | ATP(4-) + thiamine(1+) => AMP(2-) + H+ + thiamine(1+) diphosphate(1-) | cytoplasm | 2.7.6.2 | HGNC_17358 | -
thiamine-diphosphate kinase | ATP(4-) + thiamine(1+) diphosphate(1-) => ADP(3-) + thiamine(1+) triphosphate(4-) | cytoplasm | 2.7.4.15, 2.7.6.2 | - | -
thiamine-triphosphatase | H2O + thiamine(1+) triphosphate(4-) => H+ + phosphate + thiamine(1+) diphosphate(1-) | cytoplasm | 3.6.1.28 | HGNC_18987 | -

Subsystem: Thiamine metabolism